Glycerophospholipid metabolism in Clostridium stercorarium subsp. stercorarium (strain ATCC 35414 / DSM 8532 / NCIMB 11754)
Subsystem of Path2Models BMID000000142700, a genome-scale metabolic model of Clostridium stercorarium subsp. stercorarium (strain ATCC 35414 / DSM 8532 / NCIMB 11754). It holds 7 reactions and 9 genes.
The model assigns no subsystems; reactions are grouped by the KEGG pathway of their KEGG reaction, so a group may be only a fragment of its pathway. Arrows are two-way because the pipeline did not curate directions.

1. CDP-diacylglycerol:sn-glycerol-3-phosphate 3-phosphatidyltransferase, EC 2.7.8.5
   H(+) + CMP + 3-(3-sn-phosphatidyl)-sn-glycerol 1-phosphate <-> a CDP-diacylglycerol + sn-glycerol 3-phosphate(2-)  (intracellular)
   Genes: Clst_1104 or Clst_1435

2. CTP:phosphatidate cytidyltransferase, EC 2.7.7.41
   H(+) + diphosphate(3-) + a CDP-diacylglycerol <-> H(+) + a 1,2-diacylglycerol-3-phosphate + CTP(3-)  (intracellular)
   Genes: Clst_0076 or Clst_1381

3. acyl-CoA:1-acyl-sn-glycerol-3-phosphate 2-O-acyltransferase, EC 2.3.1.51
   a 1,2-diacylglycerol-3-phosphate + CoA <-> 1-acyl-sn-glycerol 3-phosphate + acyl-CoA  (intracellular)
   Genes: Clst_1458

4. acyl-CoA:sn-glycerol-3-phosphate 1-O-acyltransferase, EC 2.3.1.15
   CoA + 1-acyl-sn-glycerol 3-phosphate <-> acyl-CoA + sn-glycerol 3-phosphate(2-)  (intracellular)
   Genes: Clst_1106 or Clst_1625 or Clst_1916

5. ATP:1,2-diacylglycerol 3-phosphotransferase, EC 2.7.1.107
   H(+) + a 1,2-diacylglycerol-3-phosphate + ADP <-> ATP + 1,2-diacyl-sn-glycerol  (intracellular)
   Genes: Clst_0526

6. 1,2-diacyl-sn-glycerol 3-phosphate phosphohydrolase, EC 3.1.3.4, 3.1.3.81
   1,2-diacyl-sn-glycerol + phosphate <-> a 1,2-diacylglycerol-3-phosphate + H2O  (intracellular)
   Genes: Clst_0526

7. CTP:1,2-diacyl-sn-glycerol 3-phosphotransferase, EC 2.7.1.174
   H(+) + a 1,2-diacylglycerol-3-phosphate + CDP <-> 1,2-diacyl-sn-glycerol + CTP(3-)  (intracellular)
   Genes: Clst_0526